Lipid Metabolism in an organism or community that the file does not name
Subsystem of LF_bin_28_pep (JianfengLiu1/Biohydrogen_GEMs_iMeta), a genome-scale metabolic model of an organism or community that the file does not name. It holds 3 reactions and 1 gene.
The model file names no subsystems; reactions are grouped by the subsystem or pathway that their identifiers have in BiGG, VMH, KEGG or MetaCyc, so a group may be only a fragment of its pathway.

- Dihydrolipoamide + Isobutyryl-CoA ⇌ S-(2-Methylpropanoyl)-dihydrolipoamide + Coenzyme A + H+ in the cytosol. 2-methylpropanoyl-CoA enzyme N6-dihydrolipoyllysine, no gene assigned.
- 3-Methyl-2-oxobutanoate + Lipoamide → S-(2-Methylpropanoyl)-dihydrolipoamide + CO2 in the cytosol. BKDA2, no gene assigned.
- H2O + Nicotinamide adenine dinucleotide ⇌ AMP + NMN + 2 H+ in the cytosol. NAD diphosphatase, peroxisomal, encoded by LF_bin_28_GM000979.